Organism: Saccharomyces cerevisiae S288C
Source: YMDB

Proteins
Probable 1-acyl-sn-glycerol-3-phosphate acyltransferase (SLC1, YDL052C, P33333); Glycerol-3-phosphate O-acyltransferase 1 (GPT1, YBL011W, P32784); Glycerol-3-phosphate O-acyltransferase 2 (GPT2, YKR067W, P36148); Lysophospholipid acyltransferase (ALE1, YOR175C, Q08548); CDP-diacylglycerol--glycerol-3-phosphate 3-phosphatidyltransferase (PGS1, YCL004W, P25578); Phosphatidate cytidylyltransferase (CDS1, YBR029C, P38221); Cardiolipin synthase (CRD1, YDL142C, Q07560); Lipase 5 (TGL5, YOR081C, Q12043); Lipase 4 (TGL4, YKR089C, P36165); Phosphatidylglycerophosphatase GEP4, mitochondrial (GEP4, YHR100C, P38812); Taz1p (N1NWI7); Cld1p (N1P9W4); Mitochondrial distribution and morphology protein 35 (MDM35, YKL053C-A, O60200); Mitochondrial distribution and morphology protein 10 (MDM10, YAL010C, P18409); Maintenance of mitochondrial morphology protein 1 (MMM1, YLL006W, P41800); Mitochondrial distribution and morphology protein 34 (MDM34, YGL219C, P53083); Phosphatidate cytidylyltransferase, mitochondrial (TAM41, YGR046W, P53230); Protein UPS1, mitochondrial (UPS1, YLR193C, Q05776); Lysophosphatidic acid:oleoyl-CoA acyltransferase 1 (LOA1, YPR139C, Q06508); Mitochondrial distribution and morphology protein 12 (MDM12, YOL009C, Q92328)

Metabolites
Coenzyme A; Glycerol 3-phosphate; Pyrophosphate; LPA(16:0/0:0); Cytidine triphosphate; Palmityl-CoA; Dihydroxyacetone phosphate; Cytidine monophosphate; NADPH; NADP; hexadec-2-enoyl-CoA; palmitoyl-CoA; hydron; water; phosphate; PA(16:0/16:1(9Z)); CL(12:0/14:1(11Z)/16:0/22:1(11Z)); 1-MLCL(0:0/16:0/16:0/16:0); 2-MLCL(16:0/16:0/16:0/0:0); CDP-DG(12:0/14:1(11Z)); CDP-DG(16:0/16:0); PA(12:0/14:1(11Z)); PGP(16:0/16:0); PG(16:0/16:0); Glycerone phosphate

Reactions of these enzymes among the pathway's metabolites
1. CDP-DG(16:0/16:0) + Glycerol 3-phosphate => PGP(16:0/16:0) + hydron + Cytidine monophosphate; enzyme: CDP-diacylglycerol--glycerol-3-phosphate 3-phosphatidyltransferase (PGS1)
2. PGP(16:0/16:0) + water => phosphate + PG(16:0/16:0); enzyme: Phosphatidylglycerophosphatase GEP4, mitochondrial (GEP4)
3. PG(16:0/16:0) + CDP-DG(16:0/16:0) => Cytidine monophosphate + Hydrogen Ion + CL(12:0/14:1(11Z)/16:0/22:1(11Z)); enzyme: Cardiolipin synthase (CRD1)
4. CL(12:0/14:1(11Z)/16:0/22:1(11Z)) => 1-MLCL(0:0/16:0/16:0/16:0); enzyme: Cld1p (N1P9W4)
5. PA(12:0/14:1(11Z)) + Hydrogen Ion + Cytidine triphosphate => Pyrophosphate + CDP-DG(12:0/14:1(11Z)); enzyme: Phosphatidate cytidylyltransferase (CDS1), Phosphatidate cytidylyltransferase, mitochondrial (TAM41)
6. CDP-DG(12:0/14:1(11Z)) + Glycerol 3-phosphate => PGP(16:0/16:0) + Hydrogen Ion + Cytidine monophosphate; enzyme: CDP-diacylglycerol--glycerol-3-phosphate 3-phosphatidyltransferase (PGS1)
7. 2-MLCL(16:0/16:0/16:0/0:0) => CL(12:0/14:1(11Z)/16:0/22:1(11Z)); enzyme: Taz1p (N1NWI7)

Pathway: Cardiolipin Biosynthesis CL(12:0/14:1(11Z)/16:0/22:1(11Z)) (PW006424)